Biosynthesis of 12-, 14- and 16-membered macrolides in Bacillus cereus G9241
Subsystem of AGORA2 Bacillus cereus G9241, a genome-scale metabolic model of Bacillus cereus G9241, version 2.01. It holds 3 reactions and 2 genes.

- Avermectin B2b aglycone + S-Adenosyl-L-methionine <-> S-Adenosyl-L-homocysteine + Avermectin A2b aglycone + proton in the cytosol. S-Adenosyl-L-methionine: Avermectin B2b aglycone methyltransferase, encoded by WP_000428850.1 or AQ16_RS06835.
- Avermectin B1a aglycone + S-Adenosyl-L-methionine <-> S-Adenosyl-L-homocysteine + Avermectin A1a aglycone + proton in the cytosol. S-Adenosyl-L-methionine: Avermectin B1a aglycone methyltransferase, encoded by WP_000428850.1 or AQ16_RS06835.
- Avermectin B1b aglycone + S-Adenosyl-L-methionine <-> S-Adenosyl-L-homocysteine + Avermectin A1b aglycone + proton in the cytosol. S-Adenosyl-L-methionine:  Avermectin B1b aglycone methyltransferase, encoded by WP_000428850.1 or AQ16_RS06835.

Genes: WP_000428850.1, AQ16_RS06835